Pyruvate metabolism - Staphylococcus aureus subsp. aureus ED133
KEGG pathway sue00620
Organism: Staphylococcus aureus subsp. aureus ED133 (Prokaryotes > Bacteria > Bacilli > Staphylococcus)
Projected from a reference pathway through KEGG orthologs, so not all of it need apply to this organism.
Class: Metabolism > Carbohydrate metabolism

Pyruvate oxidation, pyruvate => acetyl-CoA (module M00307, complete in this genome):
1. Pyruvate + Thiamin diphosphate => 2-(alpha-Hydroxyethyl)thiamine diphosphate. Pyruvate + Thiamin diphosphate <=> 2-(alpha-Hydroxyethyl)thiamine diphosphate + CO2 (R00014, EC 1.2.4.1). Catalysed by pyruvate dehydrogenase E1 component subunit alpha: SAOV_1037; pyruvate dehydrogenase E1 component subunit beta: SAOV_1038.
2. 2-(alpha-Hydroxyethyl)thiamine diphosphate + Enzyme N6-(lipoyl)lysine <=> [Dihydrolipoyllysine-residue acetyltransferase] S-acetyldihydrolipoyllysine + Thiamin diphosphate (R03270, EC 1.2.4.1). Catalysed by pyruvate dehydrogenase E1 component subunit alpha: SAOV_1037; pyruvate dehydrogenase E1 component subunit beta: SAOV_1038.
3. [Dihydrolipoyllysine-residue acetyltransferase] S-acetyldihydrolipoyllysine <=> Acetyl-CoA + Enzyme N6-(dihydrolipoyl)lysine. Acetyl-CoA + Enzyme N6-(dihydrolipoyl)lysine <=> CoA + [Dihydrolipoyllysine-residue acetyltransferase] S-acetyldihydrolipoyllysine (R02569, EC 2.3.1.12). Catalysed by pyruvate dehydrogenase E2 component (dihydrolipoyllysine-residue acetyltransferase): SAOV_1039.
- Alternative to steps 1-3: Pyruvate => Acetyl-CoA. Pyruvate + CoA + NAD+ <=> Acetyl-CoA + CO2 + NADH + H+ (R00209, EC 1.2.1.104). Catalysed by pyruvate dehydrogenase E1 component subunit alpha: SAOV_1037; pyruvate dehydrogenase E1 component subunit beta: SAOV_1038; dihydrolipoyl dehydrogenase: SAOV_1040, lpdA (SAOV_1519); pyruvate dehydrogenase E2 component (dihydrolipoyllysine-residue acetyltransferase): SAOV_1039. Alternatively: 2 Reduced ferredoxin + Acetyl-CoA + CO2 + 2 H+ <=> 2 Oxidized ferredoxin + Pyruvate + CoA (R01196, EC 1.2.7.11). Catalysed by 2-oxoglutarate/2-oxoacid ferredoxin oxidoreductase subunit alpha: SAOV_1291; 2-oxoglutarate/2-oxoacid ferredoxin oxidoreductase subunit beta: SAOV_1292.
4. Enzyme N6-(dihydrolipoyl)lysine <=> Enzyme N6-(lipoyl)lysine. Enzyme N6-(dihydrolipoyl)lysine + NAD+ <=> Enzyme N6-(lipoyl)lysine + NADH + H+ (R07618, EC 1.8.1.4). Catalysed by dihydrolipoyl dehydrogenase: SAOV_1040, lpdA.

Phosphate acetyltransferase-acetate kinase pathway, acetyl-CoA => acetate (module M00579, complete in this genome):
1. Acetyl-CoA <=> Acetyl phosphate. Acetyl-CoA + Orthophosphate <=> CoA + Acetyl phosphate (R00230, EC 2.3.1.8). Catalysed by phosphate acetyltransferase: pta (SAOV_0622).
2. Acetyl phosphate <=> Acetate. ATP + Acetate <=> ADP + Acetyl phosphate (R00315, EC 2.7.2.1). Catalysed by acetate kinase: ackA (SAOV_1698).

Further reactions:
- Phosphoenolpyruvate => Pyruvate. ATP + Pyruvate <=> ADP + Phosphoenolpyruvate (R00200, EC 2.7.1.40). Catalysed by pyruvate kinase: pyk (SAOV_1685).
- Pyruvate => Acetyl phosphate. Pyruvate + Orthophosphate + Oxygen <=> Acetyl phosphate + Hydrogen peroxide + CO2 (R00207, EC 1.2.3.3). Catalysed by pyruvate oxidase: SAOV_2583c.
- Acetyl phosphate => Acetate. Acetyl phosphate + H2O <=> Acetate + Orthophosphate (R00317, EC 3.6.1.7). Catalysed by acylphosphatase: SAOV_1414.
- Acetyl-CoA + Formate <=> Pyruvate. Acetyl-CoA + Formate <=> CoA + Pyruvate (R00212, EC 2.3.1.54). Catalysed by formate C-acetyltransferase: pflB (SAOV_0163).
- Acetate <=> Acetyl adenylate. ATP + Acetate <=> Diphosphate + Acetyl adenylate (R00316, EC 6.2.1.1). Catalysed by acetyl-CoA synthetase: SAOV_1719, SAOV_2653c.
- Acetyl adenylate <=> Acetyl-CoA. Acetyl adenylate + CoA <=> AMP + Acetyl-CoA (R00236, EC 6.2.1.1). Catalysed by acetyl-CoA synthetase: SAOV_1719, SAOV_2653c.
- Acetyl-CoA => Acetoacetyl-CoA. 2 Acetyl-CoA <=> CoA + Acetoacetyl-CoA (R00238, EC 2.3.1.9). Catalysed by acetyl-CoA C-acetyltransferase: SAOV_0378, SAOV_0610.
- (S)-Malate <=> Pyruvate. (S)-Malate + NAD+ <=> Pyruvate + CO2 + NADH + H+ (R00214, EC 1.1.1.38). Catalysed by malate dehydrogenase (oxaloacetate-decarboxylating): SAOV_1689.
- Pyruvate => Oxaloacetate. ATP + Pyruvate + HCO3- <=> ADP + Orthophosphate + Oxaloacetate (R00344, EC 6.4.1.1). Catalysed by pyruvate carboxylase: SAOV_1056.
- Acetyl-CoA => Malonyl-CoA. ATP + Acetyl-CoA + HCO3- <=> ADP + Orthophosphate + Malonyl-CoA (R00742, EC 6.4.1.2). Catalysed by acetyl-CoA carboxylase, biotin carboxylase subunit: SAOV_1527, accC_1 (SAOV_1604); acetyl-CoA carboxylase carboxyl transferase subunit alpha: accA (SAOV_1687); acetyl-CoA carboxylase carboxyl transferase subunit beta: accD (SAOV_1688); acetyl-CoA carboxylase biotin carboxyl carrier protein: accB (SAOV_1528), accB_1 (SAOV_1605).
- Acetyl-CoA <=> Acetate. Acetyl-CoA + Propanoate <=> Acetate + Propanoyl-CoA (R00928, EC 2.8.3.1). Catalysed by propionate CoA-transferase: SAOV_0172.
- Acetyl-CoA => alpha-Isopropylmalate. alpha-Isopropylmalate + CoA <=> Acetyl-CoA + 3-Methyl-2-oxobutanoic acid + H2O (R01213, EC 2.3.3.13). Catalysed by 2-isopropylmalate synthase: SAOV_0923, leuA (SAOV_2094).
- (R)-Lactate <=> Pyruvate. (R)-Lactate + NAD+ <=> Pyruvate + NADH + H+ (R00704, EC 1.1.1.28). Catalysed by D-lactate dehydrogenase: SAOV_2568, SAOV_2604c.
- Oxaloacetate <=> Phosphoenolpyruvate. ATP + Oxaloacetate <=> ADP + Phosphoenolpyruvate + CO2 (R00341, EC 4.1.1.49). Catalysed by phosphoenolpyruvate carboxykinase (ATP): SAOV_1772.
- Phosphoenolpyruvate => Pyruvate. Nucleoside triphosphate + Pyruvate <=> NDP + Phosphoenolpyruvate (R02320, EC 2.7.1.40). Catalysed by pyruvate kinase: pyk.
- (S)-Malate <=> Fumarate. (S)-Malate <=> Fumarate + H2O (R01082, EC 4.2.1.2). Catalysed by fumarate hydratase, class II: citG (SAOV_1848).
- (S)-Malate <=> Oxaloacetate. (S)-Malate + FAD <=> Oxaloacetate + FADH2 (R01257, EC 1.1.5.4). Catalysed by malate dehydrogenase (quinone): SAOV_2412c, SAOV_2651c.
- (S)-Malate => (S)-Lactate. (S)-Malate <=> (S)-Lactate + CO2 (R11074, EC 4.1.1.101). Catalysed by malolactic enzyme: SAOV_0808.
- (S)-Lactate <=> Pyruvate. (S)-Lactate + NAD+ <=> Pyruvate + NADH + H+ (R00703, EC 1.1.1.27). Catalysed by L-lactate dehydrogenase: ldh1 (SAOV_0178), SAOV_2646c.
- Acetaldehyde <=> Acetyl-CoA. Acetaldehyde + CoA + NAD+ <=> Acetyl-CoA + NADH + H+ (R00228, EC 1.2.1.10). Catalysed by acetaldehyde dehydrogenase / alcohol dehydrogenase: SAOV_0095.
- Acetaldehyde <=> Acetate. Acetaldehyde + NAD+ + H2O <=> Acetate + NADH + H+ (R00710, EC 1.2.1.3). Catalysed by aldehyde dehydrogenase (NAD+): aldA1 (SAOV_0114), SAOV_2163c.
- Ethanol <=> Acetaldehyde. Ethanol + NAD+ <=> Acetaldehyde + NADH + H+ (R00754, EC 1.1.1.1). Catalysed by acetaldehyde dehydrogenase / alcohol dehydrogenase: SAOV_0095; alcohol dehydrogenase, propanol-preferring: SAOV_0640.
- (R)-S-Lactoylglutathione => (R)-Lactate. (R)-S-Lactoylglutathione + H2O <=> Glutathione + (R)-Lactate (R01736, EC 3.1.2.6). Catalysed by hydroxyacylglutathione hydrolase: SAOV_1545.
- Methylglyoxal => (R)-Lactate. (R)-Lactate <=> Methylglyoxal + H2O (R09796, EC 4.2.1.130). Catalysed by D-lactate dehydratase / protein deglycase: SAOV_0586.

Other genes on the map:
- SAOV_0915: fumarylacetoacetate hydrolase family protein [K29029; EC 5.3.2.2]

Modules complete in this genome:
- Phosphate acetyltransferase-acetate kinase pathway, acetyl-CoA => acetate (M00579)
- Pyruvate oxidation, pyruvate => acetyl-CoA (M00307)
